filtered-Reactions.tbl (DriesClose/Validation-PaRMMoSaHN): glycolysis III (from glucose)
Organism: an organism or community that the file does not name
42 reactions and 13 genes.

1. ATP:D-glucose 6-phosphotransferase (rxn00216_c0), EC 2.7.1.1, 2.7.1.2
   D-Glucose + ATP -> H+ + ADP + D-glucose-6-phosphate  (cytosol)
   Genes: MAHDIM_11645
   KEGG R00299; MetaNetX MNXR100612

2. D-glucose-6-phosphate aldose-ketose-isomerase (rxn00558_c0), EC 5.3.1.9
   D-glucose-6-phosphate <-> D-fructose-6-phosphate  (cytosol)
   Genes: MAHDIM_12300
   KEGG R00771; MetaNetX MNXR106678

3. ATP:D-fructose-6-phosphate 1-phosphotransferase (rxn00545_c0), EC 2.7.1.11
   ATP + D-fructose-6-phosphate -> H+ + ADP + D-fructose-1,6-bisphosphate  (cytosol)
   Genes: MAHDIM_07590
   KEGG R00756; MetaNetX MNXR106666

4. D-fructose-1,6-bisphosphate D-glyceraldehyde-3-phosphate-lyase (glycerone-phosphate-forming) (rxn00786_c0), EC 4.1.2.13, 4.1.2.7
   D-fructose-1,6-bisphosphate <-> Glycerone-phosphate + Glyceraldehyde3-phosphate  (cytosol)
   Genes: MAHDIM_11065
   KEGG R01068; MetaNetX MNXR99459

5. D-glyceraldehyde-3-phosphate aldose-ketose-isomerase (rxn00747_c0), EC 5.3.1.1
   Glyceraldehyde3-phosphate <-> Glycerone-phosphate  (cytosol)
   Genes: MAHDIM_06465
   KEGG R01015; MetaNetX MNXR104918

6. Sedoheptulose 1,7-bisphosphate D-glyceraldehyde-3-phosphate-lyase (rxn01334_c0), EC 4.1.2.13, 4.1.2.7
   Sedoheptulose 1,7-bisphosphate <-> Glycerone-phosphate + D-Erythrose4-phosphate  (cytosol)
   Genes: MAHDIM_11065
   KEGG R01829; MetaNetX MNXR99461

7. D-Fructose 1-phosphate D-glyceraldehyde-3-phosphate-lyase (rxn01870_c0), EC 4.1.2.13, 4.1.2.7
   D-fructose-1-phosphate <-> Glycerone-phosphate + D-Glyceraldehyde  (cytosol)
   Genes: MAHDIM_11065
   KEGG R02568; MetaNetX MNXR99460

8. beta-D-fructose-1,6-bisphosphate D-glyceraldehyde-3-phosphate-lyase (glycerone-phosphate-forming) (rxn15116_c0), EC 4.1.2.13, 4.1.2.7
   1,6-di-O-phosphonato-beta-D-fructofuranose <-> Glycerone-phosphate + Glyceraldehyde3-phosphate  (cytosol)
   Genes: MAHDIM_11065

9. D-Glyceraldehyde-3-phosphate:NAD+ oxidoreductase(phosphorylating) (rxn00781_c0), EC 1.2.1.12
   Phosphate + NAD + Glyceraldehyde3-phosphate <-> H+ + NADH + 1,3-Bisphospho-D-glycerate  (cytosol)
   Genes: MAHDIM_03160 or MAHDIM_12715
   KEGG R01061; MetaNetX MNXR100040

10. ATP:3-phospho-D-glycerate 1-phosphotransferase (rxn01100_c0), EC 2.7.2.3
   ATP + 3-Phosphoglycerate <-> ADP + 1,3-Bisphospho-D-glycerate  (cytosol)
   Genes: MAHDIM_01840
   KEGG R01512; MetaNetX MNXR102538

11. CTP:D-fructose-6-phosphate 1-phosphotransferase (rxn00554_c0), EC 2.7.1.11
   CTP + D-fructose-6-phosphate -> H+ + CDP + D-fructose-1,6-bisphosphate  (cytosol)
   Genes: MAHDIM_07590
   KEGG R00767; MetaNetX MNXR106674

12. CTP:pyruvate 2-O-phosphotransferase (rxn00411_c0), EC 2.7.1.40
   H+ + Phosphoenolpyruvate + CDP -> Pyruvate + CTP  (cytosol)
   Genes: MAHDIM_07585
   KEGG R00572; MetaNetX MNXR103373

13. CTP:Sedoheptulose 7-phosphate 1-phosphotransferase (rxn01346_c0), EC 2.7.1.11
   CTP + Sedoheptulose7-phosphate -> H+ + CDP + Sedoheptulose 1,7-bisphosphate  (cytosol)
   Genes: MAHDIM_07590

14. CTP:D-Tagatose 6-phosphate 1-phosphotransferase (rxn02315_c0), EC 2.7.1.11
   CTP + D-Tagatose 6-phosphate -> H+ + CDP + D-Tagatose 1,6-biphosphate  (cytosol)
   Genes: MAHDIM_07590
   KEGG R03237; MetaNetX MNXR108039

15. CTP:D-fructose-6-phosphate 1-phosphotransferase (rxn15063_c0), EC 2.7.1.11
   CTP + 6-O-phosphonato-beta-D-fructofuranose -> H+ + CDP + 1,6-di-O-phosphonato-beta-D-fructofuranose  (cytosol)
   Genes: MAHDIM_07590

16. UTP:D-fructose-6-phosphate 1-phosphotransferase (rxn00556_c0), EC 2.7.1.11
   UTP + D-fructose-6-phosphate -> H+ + UDP + D-fructose-1,6-bisphosphate  (cytosol)
   Genes: MAHDIM_07590
   KEGG R00769; MetaNetX MNXR106676

17. ITP:D-fructose-6-phosphate 1-phosphotransferase (rxn00557_c0), EC 2.7.1.11
   ITP + D-fructose-6-phosphate -> H+ + IDP + D-fructose-1,6-bisphosphate  (cytosol)
   Genes: MAHDIM_07590
   KEGG R00770; MetaNetX MNXR106677

18. ITP:pyruvate 2-O-phosphotransferase (rxn00517_c0), EC 2.7.1.40
   H+ + Phosphoenolpyruvate + IDP -> Pyruvate + ITP  (cytosol)
   Genes: MAHDIM_07585
   KEGG R00724; MetaNetX MNXR103374

19. ITP:Sedoheptulose 7-phosphate 1-phosphotransferase (rxn01348_c0), EC 2.7.1.11
   ITP + Sedoheptulose7-phosphate -> H+ + IDP + Sedoheptulose 1,7-bisphosphate  (cytosol)
   Genes: MAHDIM_07590

20. ITP:D-Tagatose 6-phosphate 1-phosphotransferase (rxn02317_c0), EC 2.7.1.11
   ITP + D-Tagatose 6-phosphate -> H+ + IDP + D-Tagatose 1,6-biphosphate  (cytosol)
   Genes: MAHDIM_07590
   KEGG R03239; MetaNetX MNXR108041

21. ITP:D-fructose-6-phosphate 1-phosphotransferase (rxn15066_c0), EC 2.7.1.11
   ITP + 6-O-phosphonato-beta-D-fructofuranose -> H+ + IDP + 1,6-di-O-phosphonato-beta-D-fructofuranose  (cytosol)
   Genes: MAHDIM_07590

22. beta-D-Glucose 6-phosphate ketol-isomerase (rxn02380_c0), EC 5.3.1.9
   beta-D-Glucose 6-phosphate <-> D-fructose-6-phosphate  (cytosol)
   Genes: MAHDIM_12300

23. alpha-D-Glucose 6-phosphate ketol-isomerase (rxn01977_c0), EC 5.3.1.9
   D-glucose-6-phosphate <-> beta-D-Glucose 6-phosphate  (cytosol)
   Genes: MAHDIM_12300

24. 2-phospho-D-glycerate hydro-lyase (phosphoenolpyruvate-forming) (rxn00459_c0), EC 4.2.1.11
   2-Phospho-D-glycerate <-> H2O + Phosphoenolpyruvate  (cytosol)
   Genes: MAHDIM_02005 or MAHDIM_03710
   KEGG R00658; MetaNetX MNXR97932

25. ATP:pyruvate 2-O-phosphotransferase (rxn00148_c0), EC 2.7.1.40
   H+ + ADP + Phosphoenolpyruvate -> Pyruvate + ATP  (cytosol)
   Genes: MAHDIM_07585
   KEGG R00200; MetaNetX MNXR103371

26. GTP:pyruvate 2-O-phosphotransferase (rxn00304_c0), EC 2.7.1.40
   H+ + Phosphoenolpyruvate + GDP -> Pyruvate + GTP  (cytosol)
   Genes: MAHDIM_07585
   KEGG R00430; MetaNetX MNXR100460

27. UTP:pyruvate 2-O-phosphotransferase (rxn00460_c0), EC 2.7.1.40
   H+ + UDP + Phosphoenolpyruvate -> Pyruvate + UTP  (cytosol)
   Genes: MAHDIM_07585
   KEGG R00659; MetaNetX MNXR103372

28. UTP:Sedoheptulose 7-phosphate 1-phosphotransferase (rxn01347_c0), EC 2.7.1.11
   UTP + Sedoheptulose7-phosphate -> H+ + UDP + Sedoheptulose 1,7-bisphosphate  (cytosol)
   Genes: MAHDIM_07590

29. UTP:D-Tagatose 6-phosphate 1-phosphotransferase (rxn02316_c0), EC 2.7.1.11
   UTP + D-Tagatose 6-phosphate -> H+ + UDP + D-Tagatose 1,6-biphosphate  (cytosol)
   Genes: MAHDIM_07590
   KEGG R03238; MetaNetX MNXR108040

30. UTP:D-fructose-6-phosphate 1-phosphotransferase (rxn15065_c0), EC 2.7.1.11
   UTP + 6-O-phosphonato-beta-D-fructofuranose -> H+ + UDP + 1,6-di-O-phosphonato-beta-D-fructofuranose  (cytosol)
   Genes: MAHDIM_07590

31. dATP:pyruvate 2-O-phosphotransferase (rxn00840_c0), EC 2.7.1.40
   H+ + Phosphoenolpyruvate + dADP -> Pyruvate + dATP  (cytosol)
   Genes: MAHDIM_07585
   KEGG R01138; MetaNetX MNXR97145

32. dGTP:pyruvate 2-O-phosphotransferase (rxn01354_c0), EC 2.7.1.40
   H+ + Phosphoenolpyruvate + dGDP -> Pyruvate + dGTP  (cytosol)
   Genes: MAHDIM_07585
   KEGG R01858; MetaNetX MNXR95613

33. NTP:pyruvate O2-phosphotransferase (rxn01667_c0), EC 2.7.1.40
   H+ + Phosphoenolpyruvate + NDP -> Pyruvate + NTP  (cytosol)
   Genes: MAHDIM_07585
   KEGG R02320; MetaNetX MNXR107441

34. 2,3-bisphospho-D-glycerate 2-phosphohydrolase (rxn01104_c0), EC 5.4.2.11, 3.1.3.13
   H2O + DPG -> Phosphate + 2 H+ + 3-Phosphoglycerate  (cytosol)
   Genes: MAHDIM_02330

35. 2-Phospho-D-glycerate 2,3-phosphomutase (rxn01106_c0), EC 5.4.2.11, 3.1.3.13
   2-Phospho-D-glycerate <-> 3-Phosphoglycerate  (cytosol)
   Genes: MAHDIM_02330
   KEGG R01518; MetaNetX MNXR102547

36. ATP:beta-D-glucose 6-phosphotransferase (rxn01169_c0), EC 2.7.1.1, 2.7.1.2
   beta-D-Glucose + ATP -> H+ + ADP + beta-D-Glucose 6-phosphate  (cytosol)
   Genes: MAHDIM_11645
   KEGG R01600; MetaNetX MNXR107081

37. ATP:Sedoheptulose 7-phosphate 1-phosphotransferase (rxn01343_c0), EC 2.7.1.11
   ATP + Sedoheptulose7-phosphate -> H+ + ADP + Sedoheptulose 1,7-bisphosphate  (cytosol)
   Genes: MAHDIM_07590
   KEGG R01843; MetaNetX MNXR102510

38. ATP:D-tagatose-6-phosphate 1-phosphotransferase (rxn02314_c0), EC 2.7.1.11
   ATP + D-Tagatose 6-phosphate -> H+ + ADP + D-Tagatose 1,6-biphosphate  (cytosol)
   Genes: MAHDIM_05885 or MAHDIM_07590
   KEGG R03236; MetaNetX MNXR102509

39. 3-Phospho-D-erythronate hydro-lyase (rxn02936_c0), EC 4.2.1.11
   3-Phospho-D-erythronate <-> H2O + Phosphoenol-4-deoxy-3-tetrulosonate  (cytosol)
   Genes: MAHDIM_02005 or MAHDIM_03710
   KEGG R04206; MetaNetX MNXR108733

40. ATP:alpha-D-glucose 6-phosphotransferase (rxn15249_c0), EC 2.7.1.1, 2.7.1.2
   ATP + ALPHA-D-GLUCOSE -> H+ + ADP + 6-O-phosphonato-alpha-D-glucopyranose  (cytosol)
   Genes: MAHDIM_11645

41. alpha-D-Glucose 6-phosphate ketol-isomerase (rxn15364_c0), EC 5.3.1.9
   6-O-phosphonato-alpha-D-glucopyranose <-> 6-O-phosphonato-beta-D-fructofuranose  (cytosol)
   Genes: MAHDIM_12300

42. ATP:D-fructose-6-phosphate 1-phosphotransferase (rxn15493_c0), EC 2.7.1.11
   ATP + 6-O-phosphonato-beta-D-fructofuranose -> H+ + ADP + 1,6-di-O-phosphonato-beta-D-fructofuranose  (cytosol)
   Genes: MAHDIM_07590